A KEGG organism pathway
Organism: Myotis myotis (greater mouse-eared bat) (Eukaryotes > Animals > Mammals > Chiroptera) (part 11 of 15)
Derived from the reference map by orthology, which does not show that the pathway is active here.

Further reactions
- Estrone <=> Estradiol-17beta. Estradiol-17beta + NAD+ <=> Estrone + NADH + H+ (R02352, EC 1.1.1.51, 1.1.1.62). Catalysed by 17beta-estradiol 17-dehydrogenase: HSD17B1 (118672362); aldo-keto reductase family 1 member C3: 118672630, 118672665; 17beta-estradiol 17-dehydrogenase / very-long-chain 3-oxoacyl-CoA reductase: HSD17B12 (118665112), 118674807; 17beta-estradiol 17-dehydrogenase / 3alpha(17beta)-hydroxysteroid dehydrogenase (NAD+): HSD17B2; 17beta-estradiol 17-dehydrogenase / 3alpha(17beta)-hydroxysteroid dehydrogenase (NAD+) / 3-oxoacyl-[acyl-carrier protein] reductase alpha subunit: HSD17B8; 17beta-estradiol 17-dehydrogenase / 3beta-hydroxysteroid 3-dehydrogenase: HSD17B7.
- Estradiol-17beta <=> 19-Oxotestosterone. 19-Oxotestosterone + Oxygen + [Reduced NADPH---hemoprotein reductase] <=> Estradiol-17beta + Formate + [Oxidized NADPH---hemoprotein reductase] + H2O (R03087, EC 1.14.14.14). Catalysed by aromatase: 118664564.
- 19-Oxotestosterone <=> 19-Hydroxytestosterone. 19-Hydroxytestosterone + [Reduced NADPH---hemoprotein reductase] + Oxygen <=> 19-Oxotestosterone + [Oxidized NADPH---hemoprotein reductase] + 2 H2O (R04761, EC 1.14.14.14). Catalysed by aromatase: 118664564.
- 19-Hydroxytestosterone <=> Testosterone. Testosterone + [Reduced NADPH---hemoprotein reductase] + Oxygen <=> 19-Hydroxytestosterone + [Oxidized NADPH---hemoprotein reductase] + H2O (R02501, EC 1.14.14.14). Catalysed by aromatase: 118664564.
- Testosterone <=> Androstenediol. Testosterone + H+ + NADH <=> Androstenediol + NAD+ (R02499, EC 1.1.1.145, 5.3.3.1). Catalysed by 3beta-hydroxy-Delta5-steroid dehydrogenase / steroid Delta-isomerase: HSD3B2.
- Androstenediol <=> Dehydroepiandrosterone. Androstenediol + NAD+ <=> Dehydroepiandrosterone + NADH + H+ (R03406, EC 1.1.1.51). Catalysed by aldo-keto reductase family 1 member C3: 118672630, 118672665.
- Androstenediol <=> Dehydroepiandrosterone. Androstenediol + NADP+ <=> Dehydroepiandrosterone + NADPH + H+ (R03407, EC 1.1.1.51). Catalysed by aldo-keto reductase family 1 member C3: 118672630, 118672665.
- Estradiol-17beta <=> Estriol. Estradiol-17beta + H+ + Oxygen + NADPH <=> Estriol + NADP+ + H2O (R03089, EC 1.14.14.1). Catalysed by cytochrome P450 family 1 subfamily A1: 118675915.
- Estriol <=> 16alpha-Hydroxyestrone. Estriol + NAD+ <=> 16alpha-Hydroxyestrone + NADH + H+ (R04681, EC 1.1.1.62). Catalysed by 17beta-estradiol 17-dehydrogenase: HSD17B1; 17beta-estradiol 17-dehydrogenase / very-long-chain 3-oxoacyl-CoA reductase: HSD17B12, 118674807; 17beta-estradiol 17-dehydrogenase / 3alpha(17beta)-hydroxysteroid dehydrogenase (NAD+): HSD17B2; 17beta-estradiol 17-dehydrogenase / 3alpha(17beta)-hydroxysteroid dehydrogenase (NAD+) / 3-oxoacyl-[acyl-carrier protein] reductase alpha subunit: HSD17B8; 17beta-estradiol 17-dehydrogenase / 3beta-hydroxysteroid 3-dehydrogenase: HSD17B7.
- Estriol <=> 16alpha-Hydroxyestrone. Estriol + NADP+ <=> 16alpha-Hydroxyestrone + NADPH + H+ (R04682, EC 1.1.1.62). Catalysed by 17beta-estradiol 17-dehydrogenase: HSD17B1; 17beta-estradiol 17-dehydrogenase / very-long-chain 3-oxoacyl-CoA reductase: HSD17B12, 118674807; 17beta-estradiol 17-dehydrogenase / 3alpha(17beta)-hydroxysteroid dehydrogenase (NAD+): HSD17B2; 17beta-estradiol 17-dehydrogenase / 3alpha(17beta)-hydroxysteroid dehydrogenase (NAD+) / 3-oxoacyl-[acyl-carrier protein] reductase alpha subunit: HSD17B8; 17beta-estradiol 17-dehydrogenase / 3beta-hydroxysteroid 3-dehydrogenase: HSD17B7.
- Estrone <=> Estradiol-17beta. Estradiol-17beta + NADP+ <=> Estrone + NADPH + H+ (R02353, EC 1.1.1.51, 1.1.1.62). Catalysed by 17beta-estradiol 17-dehydrogenase: HSD17B1; aldo-keto reductase family 1 member C3: 118672630, 118672665; 17beta-estradiol 17-dehydrogenase / very-long-chain 3-oxoacyl-CoA reductase: HSD17B12, 118674807; 17beta-estradiol 17-dehydrogenase / 3alpha(17beta)-hydroxysteroid dehydrogenase (NAD+): HSD17B2; 17beta-estradiol 17-dehydrogenase / 3alpha(17beta)-hydroxysteroid dehydrogenase (NAD+) / 3-oxoacyl-[acyl-carrier protein] reductase alpha subunit: HSD17B8; 17beta-estradiol 17-dehydrogenase / 3beta-hydroxysteroid 3-dehydrogenase: HSD17B7.
- Estrone <=> 16alpha-Hydroxyestrone. Estrone + H+ + Oxygen + NADPH <=> 16alpha-Hydroxyestrone + NADP+ + H2O (R02356, EC 1.14.14.1). Catalysed by cytochrome P450 family 3 subfamily A: 118656485, 118656498, 118662413.
- Thymine <=> Thymidine. Thymidine + Orthophosphate <=> Thymine + 2-Deoxy-D-ribose 1-phosphate (R01570, EC 2.4.2.4). Catalysed by thymidine phosphorylase: TYMP (118657380).
- Thymidine <=> dTMP. ATP + Thymidine <=> ADP + dTMP (R01567, EC 2.7.1.21). Catalysed by thymidine kinase: TK1 (118671117), TK2 (118674308).
- dTMP <=> dTDP. dTDP + H2O <=> dTMP + Orthophosphate (R02092, EC 3.6.1.5). Catalysed by apyrase: ENTPD8, ENTPD3, ENTPD1.
- dTDP <=> dTTP. dTTP + H2O <=> dTDP + Orthophosphate (R02095, EC 3.6.1.5). Catalysed by apyrase: ENTPD8, ENTPD3, ENTPD1.
- dTTP <=> dTMP. dTTP + H2O <=> dTMP + Diphosphate (R11323, EC 3.6.1.9, 3.6.1.-). Catalysed by ectonucleotide pyrophosphatase/phosphodiesterase family member 1/3: ENPP3, ENPP1; putative bifunctional nucleoside triphosphate pyrophosphatase / methyltransferase: ASMTL.
- Thymidine <=> dTMP. dTMP + H2O <=> Thymidine + Orthophosphate (R01569, EC 3.1.3.5, 3.1.3.89). Catalysed by 5'-nucleotidase: 118669251, NT5C2, NT5C, NT5C1A; 5'-deoxynucleotidase: HDDC2; 5'-nucleotidase: NT5E.
- iGb3-Cer + UDP-N-acetyl-D-galactosamine <=> iGb4-Cer. UDP-N-acetyl-D-galactosamine + iGb3-Cer <=> UDP + iGb4-Cer (R11321, EC 2.4.1.79). Catalysed by galactosylgalactosylglucosylceramide beta-D-acetylgalactosaminyltransferase: B3GALNT1.
- iGb4-Cer + UDP-N-acetyl-D-galactosamine <=> (Gal)2 (GalNAc)2 (Glc)1 (Cer)1. UDP-N-acetyl-D-galactosamine + iGb4-Cer <=> UDP + G02977 (R11322, EC 2.4.1.88). Catalysed by globoside alpha-N-acetylgalactosaminyltransferase: GBGT1 (118666918).
- Thomsen-Friedenreich antigen <=> Sialyl T antigen. CMP-N-acetylneuraminate + Thomsen-Friedenreich antigen <=> CMP + Sialyl T antigen (R05913, EC 2.4.3.4). Catalysed by beta-galactoside alpha-2,3-sialyltransferase (sialyltransferase 4A): ST3GAL1 (118670579); beta-galactoside alpha-2,3-sialyltransferase (sialyltransferase 4B): ST3GAL2 (118674323).
- Sialyl T antigen <=> (Gal)1 (GalNAc)1 (Neu5Ac)2 (Ser/Thr)1. CMP-N-acetylneuraminate + Sialyl T antigen <=> CMP + G00027 (R05914, EC 2.4.3.3, 2.4.3.7). Catalysed by N-acetylgalactosaminide alpha-2,6-sialyltransferase (sialyltransferase 7C): ST6GALNAC3 (118676600); N-acetylgalactosaminide alpha-2,6-sialyltransferase (sialyltransferase 7D): ST6GALNAC4 (118667025); alpha-N-acetylgalactosaminide alpha-2,6-sialyltransferase (sialyltransferase 7A): ST6GALNAC1 (118671255); alpha-N-acetylgalactosaminide alpha-2,6-sialyltransferase (sialyltransferase 7B): 118669386, ST6GALNAC2 (118671256).
- (GalNAc)1 (GlcNAc)1 (Ser/Thr)1 <=> (Gal)1 (GalNAc)1 (GlcNAc)1 (Ser/Thr)1. UDP-D-galactose + G00031 <=> UDP + G00032 (R07628, EC 2.4.1.-). Catalysed by beta-1,4-galactosyltransferase 5: B4GALT5.
- Biotin <=> Biotinyl-5'-AMP. ATP + Biotin <=> Diphosphate + Biotinyl-5'-AMP (R01074, EC 6.3.4.10, 6.3.4.11, 6.3.4.15, 6.3.4.9). Catalysed by biotin---protein ligase: HLCS (118675452).
- Biotinyl-5'-AMP <=> Holo-[carboxylase]. Biotinyl-5'-AMP + Apo-[carboxylase] <=> AMP + Holo-[carboxylase] (R05145, EC 6.3.4.10, 6.3.4.11, 6.3.4.15, 6.3.4.9). Catalysed by biotin---protein ligase: HLCS.
- HCO3- <=> CO2. HCO3- + H+ <=> CO2 + H2O (R10092, EC 4.2.1.1). Catalysed by carbonic anhydrase: CA12 (118653273), CA5B (118653298), CA9 (118667342), 118670450, CA3 (118670452), CA8 (118670869), CA14 (118672734), CA5A (118674757), CA7 (118674855), 118677177, CA6 (118677715); carbonic anhydrase 2: 118670453; carbonic anhydrase 4: CA4 (118671676).
- Starch <=> alpha-D-Glucose. Starch + H2O <=> D-Glucose + Starch (R01790, EC 3.2.1.3). Catalysed by maltase-glucoamylase: MGAM, MGAM2.
- Starch <=> Dextrin. Starch <=> Dextrin + Maltose (R02112, EC 3.2.1.1). Catalysed by alpha-amylase: 118672854.
- Maltodextrin <=> Maltose. Maltodextrin + H2O <=> Maltose (R11262, EC 3.2.1.1). Catalysed by alpha-amylase: 118672854.
- Maltose <=> D-Glucose. Maltose + H2O <=> 2 D-Glucose (R00028, EC 3.2.1.20). Catalysed by alpha-glucosidase: 118651782; maltase-glucoamylase: MGAM, MGAM2; lysosomal alpha-glucosidase: GAA; neutral alpha-glucosidase C: GANC.
- S-Adenosyl-L-homocysteine <=> S-Adenosyl-L-methionine. S-Adenosyl-L-methionine + Glycine <=> S-Adenosyl-L-homocysteine + Sarcosine (R00367, EC 2.1.1.20). Catalysed by glycine N-methyltransferase: GNMT (118660030).
- 6-Pyruvoyltetrahydropterin <=> 6-Lactoyl-5,6,7,8-tetrahydropterin. 6-Lactoyl-5,6,7,8-tetrahydropterin + NADP+ <=> 6-Pyruvoyltetrahydropterin + NADPH + H+ (R04285, EC 1.1.1.184, 1.1.1.21). Catalysed by aldehyde reductase: AKR1B10, AKR1B1; carbonyl reductase 1: 118676368, 118676559, 118676891.
- 6-Lactoyl-5,6,7,8-tetrahydropterin <=> Tetrahydrobiopterin. Tetrahydrobiopterin + NADP+ <=> 6-Lactoyl-5,6,7,8-tetrahydropterin + NADPH + H+ (R01813, EC 1.1.1.153). Catalysed by sepiapterin reductase: SPR.
- Tetrahydrobiopterin <=> Dihydrobiopterin. Dihydrobiopterin + NADH + H+ <=> Tetrahydrobiopterin + NAD+ (R01793, EC 1.5.1.34). Catalysed by dihydropteridine reductase: QDPR (118667011).
- 7,8-Dihydrobiopterin <=> Sepiapterin. 7,8-Dihydrobiopterin + NADP+ <=> Sepiapterin + NADPH + H+ (R02975, EC 1.1.1.153, 1.1.1.184). Catalysed by sepiapterin reductase: SPR; carbonyl reductase 1: 118676368, 118676559, 118676891.
- Tetrahydrobiopterin <=> Dihydrobiopterin. Dihydrobiopterin + NADPH + H+ <=> Tetrahydrobiopterin + NADP+ (R01794, EC 1.5.1.34). Catalysed by dihydropteridine reductase: QDPR.
- Tetrahydrobiopterin <=> 4a-Hydroxytetrahydrobiopterin. L-Phenylalanine + Tetrahydrobiopterin + Oxygen <=> L-Tyrosine + 4a-Hydroxytetrahydrobiopterin (R07211, EC 1.14.16.1). Catalysed by phenylalanine-4-hydroxylase: PAH.
- 4a-Hydroxytetrahydrobiopterin <=> Dihydrobiopterin. 4a-Hydroxytetrahydrobiopterin <=> Dihydrobiopterin + H2O (R04734, EC 4.2.1.96). Catalysed by 4a-hydroxytetrahydrobiopterin dehydratase: PCBD2 (118658283), 118659715, PCBD1 (118670110).
- Tetrahydrobiopterin <=> 4a-Hydroxytetrahydrobiopterin. L-Tyrosine + Tetrahydrobiopterin + Oxygen <=> 3,4-Dihydroxy-L-phenylalanine + 4a-Hydroxytetrahydrobiopterin (R07212, EC 1.14.16.2). Catalysed by tyrosine 3-monooxygenase: TH.
- Tetrahydrobiopterin <=> 4a-Hydroxytetrahydrobiopterin. L-Tryptophan + Tetrahydrobiopterin + Oxygen <=> 5-Hydroxy-L-tryptophan + 4a-Hydroxytetrahydrobiopterin (R07213, EC 1.14.16.4). Catalysed by tryptophan 5-monooxygenase: TPH2, TPH1.
- Tetrahydrobiopterin <=> 6-(1'-Hydroxy-2'-oxopropyl)-tetrahydropterin. Tetrahydrobiopterin + NADP+ <=> 6-(1'-Hydroxy-2'-oxopropyl)-tetrahydropterin + NADPH + H+ (R11764, EC 1.1.1.21). Catalysed by aldehyde reductase: AKR1B10, AKR1B1.
- 6-(1'-Hydroxy-2'-oxopropyl)-tetrahydropterin <=> 6-Pyruvoyltetrahydropterin. 6-(1'-Hydroxy-2'-oxopropyl)-tetrahydropterin + NADP+ <=> 6-Pyruvoyltetrahydropterin + NADPH + H+ (R11763, EC 1.1.1.153, 1.1.1.213). Catalysed by sepiapterin reductase: SPR; aldo-keto reductase family 1 member C3: 118672630, 118672665.
- Tetrahydrobiopterin <=> 7,8-Dihydrobiopterin. Tetrahydrobiopterin + NADP+ <=> 7,8-Dihydrobiopterin + NADPH + H+ (R11765, EC 1.5.1.3). Catalysed by dihydrofolate reductase: 118656030, DHFR, 118678162.
- Naringenin <=> Naringenin 7-O-beta-D-glucoside. Naringenin 7-O-beta-D-glucoside + H2O <=> Naringenin + beta-D-Glucose (R13081, EC 3.2.1.21). Catalysed by beta-glucosidase: 118650498.
- N-Acetylneuraminate <=> N-Acetyl-D-mannosamine. N-Acetylneuraminate <=> N-Acetyl-D-mannosamine + Pyruvate (R01811, EC 4.1.3.3). Catalysed by N-acetylneuraminate lyase: NPL (118673646).
- Tyramine <=> 4-Hydroxyphenylacetaldehyde. Tyramine + H2O + Oxygen <=> 4-Hydroxyphenylacetaldehyde + Ammonia + Hydrogen peroxide (R02382, EC 1.4.3.21, 1.4.3.4). Catalysed by monoamine oxidase: 118653905, MAOB; primary-amine oxidase: AOC3, 118671462, AOC2.
- Very-long-chain acyl-CoA <=> Very-long-chain trans-2,3-dehydroacyl-CoA. Very-long-chain acyl-CoA + NADP+ <=> Very-long-chain trans-2,3-dehydroacyl-CoA + NADPH + H+ (R10828, EC 1.3.1.93). Catalysed by very-long-chain enoyl-CoA reductase: TECR (118652703).
- 1,3-Diaminopropane <=> 3-Aminopropanal. 1,3-Diaminopropane + Oxygen + H2O <=> 3-Aminopropanal + Ammonia + Hydrogen peroxide (R03139, EC 1.4.3.21). Catalysed by primary-amine oxidase: AOC3, 118671462, AOC2.
- (S)-4-Hydroxymandelonitrile <=> Dhurrin. Dhurrin + H2O <=> (S)-4-Hydroxymandelonitrile + beta-D-Glucose (R10035, EC 3.2.1.21). Catalysed by beta-glucosidase: 118650498.
- Sphinganine <=> Sphinganine 1-phosphate. ATP + Sphinganine <=> ADP + Sphinganine 1-phosphate (R02976, EC 2.7.1.91). Catalysed by sphingosine kinase: SPHK2, SPHK1.
- Sphinganine 1-phosphate <=> Ethanolamine phosphate. Sphinganine 1-phosphate <=> Ethanolamine phosphate + Hexadecanal (R02464, EC 4.1.2.27). Catalysed by sphinganine-1-phosphate aldolase: SGPL1.
- Ethanolamine phosphate <=> Acetaldehyde. Ethanolamine phosphate + H2O <=> Acetaldehyde + Ammonia + Orthophosphate (R00748, EC 4.2.3.2). Catalysed by ethanolamine-phosphate phospho-lyase: ETNPPL (118673107).
- Sphinganine <=> Dihydroceramide. Dihydroceramide + H2O <=> Fatty acid + Sphinganine (R06518, EC 3.5.1.23). Catalysed by dihydroceramidase: ACER3 (118664609); acid ceramidase: ASAH1; neutral ceramidase: ASAH2.
- Sphinganine <=> Sphinganine 1-phosphate. Sphinganine 1-phosphate + H2O <=> Sphinganine + Orthophosphate (R06520, EC 3.1.3.4). Catalysed by phospholipid phosphatase: PLPP1, PLPP2, PLPP3; sphingosine-1-phosphate phosphatase 1: SGPP1 (118656325); sphingosine-1-phosphate phosphotase 2: SGPP2 (118661275).
- Phytosphingosine <=> Phytoceramide. Phytoceramide + H2O <=> Fatty acid + Phytosphingosine (R06528, EC 3.5.1.23). Catalysed by acid ceramidase: ASAH1; neutral ceramidase: ASAH2.
- N-Acylsphingosine <=> Ceramide 1-phosphate. ATP + N-Acylsphingosine <=> ADP + Ceramide 1-phosphate (R01495, EC 2.7.1.138). Catalysed by ceramide kinase: CERK (118650384).
- N-Acylsphingosine <=> Sphingosine. Acyl-CoA + Sphingosine <=> CoA + N-Acylsphingosine (R01496, EC 2.3.1.291, 2.3.1.297, 2.3.1.298, 2.3.1.299). Catalysed by sphingoid base N-stearoyltransferase: CERS1; sphingoid base N-palmitoyltransferase: CERS5, CERS6; very-long-chain ceramide synthase: CERS4, CERS2; very-long-chain ceramide synthase / ultra-long-chain ceramide synthase: CERS3.
- Sphingosine <=> Psychosine. UDP-alpha-D-galactose + Sphingosine <=> UDP + Psychosine (R01928, EC 2.4.1.47). Catalysed by ceramide galactosyltransferase: UGT8.
- Sphingosine <=> Sphingosine 1-phosphate. Sphingosine 1-phosphate + H2O <=> Sphingosine + Orthophosphate (R06521, EC 3.1.3.4). Catalysed by phospholipid phosphatase: PLPP1, PLPP2, PLPP3; sphingosine-1-phosphate phosphatase 1: SGPP1; sphingosine-1-phosphate phosphotase 2: SGPP2.
- Sphingosine <=> Psychosine. Psychosine + H2O <=> D-Galactose + Sphingosine (R13179, EC 3.2.1.46). Catalysed by galactosylceramidase: GALC (118658903).
- N-Acylsphingosine <=> Glucosylceramide. Glucosylceramide + H2O <=> D-Glucose + N-Acylsphingosine (R01498, EC 3.2.1.45). Catalysed by glucosylceramidase: GBA1 (118672804); non-lysosomal glucosylceramidase: GBA2 (118667337).
- N-Acylsphingosine <=> Sphingomyelin. Sphingomyelin + H2O <=> N-Acylsphingosine + Choline phosphate (R02541, EC 3.1.4.12). Catalysed by sphingomyelin phosphodiesterase: SMPD1 (118664757); sphingomyelin phosphodiesterase 2: SMPD2 (118660501); sphingomyelin phosphodiesterase 3: SMPD3 (118674586); sphingomyelin phosphodiesterase 4: 118653821, SMPD4 (118678245); ectonucleotide pyrophosphatase/phosphodiesterase family member 7: 118656077, ENPP7 (118672271).
- N-Acylsphingosine <=> Galactosylceramide. Galactosylceramide + H2O <=> D-Galactose + N-Acylsphingosine (R03617, EC 3.2.1.46). Catalysed by galactosylceramidase: GALC.
- Galactosylceramide <=> GM4. Galactosylceramide + N-Acetylneuraminate <=> GM4 + H2O (R04018, EC 3.2.1.18). Catalysed by sialidase-1: NEU1 (118679575); sialidase-2/3/4: NEU2 (118661777), NEU4 (118661958), NEU3 (118664638).
- Galactosylceramide <=> Sulfatide. Sulfatide + H2O <=> Galactosylceramide + Sulfate (R04856, EC 3.1.6.8). Catalysed by arylsulfatase A: ARSA (118657403).
- N-Acylsphingosine <=> Ceramide 1-phosphate. Ceramide 1-phosphate + H2O <=> N-Acylsphingosine + Orthophosphate (R06522, EC 3.1.3.4). Catalysed by phospholipid phosphatase: PLPP1, PLPP2, PLPP3; sphingosine-1-phosphate phosphatase 1: SGPP1; sphingosine-1-phosphate phosphotase 2: SGPP2.
- N-Acylsphingosine <=> Sphingomyelin. N-Acylsphingosine + Phosphatidylcholine <=> Sphingomyelin + 1,2-Diacyl-sn-glycerol (R08969, EC 2.7.8.27). Catalysed by sphingomyelin synthase / ceramide phosphoethanolamine synthase / phosphatidylethanolamine phospholipase C: SGMS1 (118670007), SGMS2 (118673175).
- S-(Hydroxymethyl)glutathione <=> S-Formylglutathione. S-(Hydroxymethyl)glutathione + NAD+ <=> S-Formylglutathione + NADH + H+ (R06983, EC 1.1.1.284). Catalysed by S-(hydroxymethyl)glutathione dehydrogenase / alcohol dehydrogenase: 118671686, 118675240.
- S-Formylglutathione <=> Formate. S-Formylglutathione + H2O <=> Formate + Glutathione (R00527, EC 3.1.2.12). Catalysed by S-formylglutathione hydrolase: ESD (118651168).
- (GlcNAc)2 (Man)5 (Asn)1 <=> (GlcNAc)3 (Man)5 (Asn)1. UDP-N-acetyl-D-glucosamine + G00012 <=> UDP + G00013 (R05983, EC 2.4.1.101). Catalysed by alpha-1,3-mannosyl-glycoprotein beta-1,2-N-acetylglucosaminyltransferase: MGAT1 (118658177).
- (GalNAc)2 (GlcA)1 (S)2 <=> DWA-2. G12336 + H2O <=> DWA-2 + N-Acetylgalactosamine 4-sulfate (R07825, EC 3.2.1.35). Catalysed by hyaluronoglucosaminidase: SPAM1, HYAL4, HYAL2, HYAL3, HYAL1.
- Molybdoenzyme molybdenum cofactor <=> Thio-molybdenum cofactor. Molybdoenzyme molybdenum cofactor + L-Cysteine + Reduced acceptor + H+ <=> Thio-molybdenum cofactor + L-Alanine + H2O + Acceptor (R11583, EC 2.8.1.9). Catalysed by molybdenum cofactor sulfurtransferase: MOCOS (118662947).
- Dopamine <=> 3,4-Dihydroxyphenylacetaldehyde. Dopamine + H2O + Oxygen <=> 3,4-Dihydroxyphenylacetaldehyde + Ammonia + Hydrogen peroxide (R04300, EC 1.4.3.21, 1.4.3.4). Catalysed by monoamine oxidase: 118653905, MAOB; primary-amine oxidase: AOC3, 118671462, AOC2.
- Dopamine <=> 3-Methoxytyramine. S-Adenosyl-L-methionine + Dopamine <=> S-Adenosyl-L-homocysteine + 3-Methoxytyramine (R04301, EC 2.1.1.6). Catalysed by catechol O-methyltransferase: 118664704, COMT (118678103).
- 3-Methoxytyramine <=> 3-Methoxy-4-hydroxyphenylacetaldehyde. 3-Methoxytyramine + H2O + Oxygen <=> 3-Methoxy-4-hydroxyphenylacetaldehyde + Hydrogen peroxide + Ammonia (R04890, EC 1.4.3.4). Catalysed by monoamine oxidase: 118653905, MAOB.
- 3-Methoxy-4-hydroxyphenylacetaldehyde <=> Homovanillate. 3-Methoxy-4-hydroxyphenylacetaldehyde + NAD+ + H2O <=> Homovanillate + NADH + H+ (R04888, EC 1.2.1.5). Catalysed by aldehyde dehydrogenase (NAD(P)+): ALDH3A1, ALDH3B1, 118665207.
- Homovanillate <=> 3,4-Dihydroxyphenylacetate. S-Adenosyl-L-methionine + 3,4-Dihydroxyphenylacetate <=> S-Adenosyl-L-homocysteine + Homovanillate (R03304, EC 2.1.1.6). Catalysed by catechol O-methyltransferase: 118664704, COMT.
- 3-Methoxy-4-hydroxyphenylacetaldehyde <=> Homovanillate. 3-Methoxy-4-hydroxyphenylacetaldehyde + NADP+ + H2O <=> Homovanillate + NADPH + H+ (R04889, EC 1.2.1.5). Catalysed by aldehyde dehydrogenase (NAD(P)+): ALDH3A1, ALDH3B1, 118665207.
- gamma-L-Glutamyl-L-cysteine <=> 5-Oxoproline + L-Cysteine (R02743, EC 4.3.2.9). Catalysed by gamma-glutamylcyclotransferase: GGCT (118666061).
- 5-Oxoproline <=> L-Glutamate. ATP + 5-Oxoproline + 2 H2O <=> ADP + Orthophosphate + L-Glutamate (R00251, EC 3.5.2.9). Catalysed by 5-oxoprolinase (ATP-hydrolysing): OPLAH (118653130).
- Propanoate <=> Propanoyl-CoA. ATP + Propanoate + CoA <=> AMP + Diphosphate + Propanoyl-CoA (R00925, EC 6.2.1.1, 6.2.1.17). Catalysed by acetyl-CoA synthetase: ACSS1, ACSS2; propionyl-CoA synthetase: ACSS3 (118650775).
- D-Tagatose 6-phosphate <=> D-Tagatose 1,6-bisphosphate. D-Tagatose 6-phosphate + ATP <=> D-Tagatose 1,6-bisphosphate + ADP (R03236, EC 2.7.1.11). Catalysed by 6-phosphofructokinase 1: PFKM, PFKP, PFKL.
- D-Tagatose 6-phosphate <=> D-Tagatose 1,6-bisphosphate. CTP + D-Tagatose 6-phosphate <=> CDP + D-Tagatose 1,6-bisphosphate (R03237, EC 2.7.1.11). Catalysed by 6-phosphofructokinase 1: PFKM, PFKP, PFKL.
- D-Tagatose 6-phosphate <=> D-Tagatose 1,6-bisphosphate. UTP + D-Tagatose 6-phosphate <=> UDP + D-Tagatose 1,6-bisphosphate (R03238, EC 2.7.1.11). Catalysed by 6-phosphofructokinase 1: PFKM, PFKP, PFKL.
- D-Tagatose 6-phosphate <=> D-Tagatose 1,6-bisphosphate. ITP + D-Tagatose 6-phosphate <=> IDP + D-Tagatose 1,6-bisphosphate (R03239, EC 2.7.1.11). Catalysed by 6-phosphofructokinase 1: PFKM, PFKP, PFKL.
- D-myo-Inositol 1,4,5-trisphosphate <=> 1D-myo-Inositol 1,4-bisphosphate. D-myo-Inositol 1,4,5-trisphosphate + H2O <=> 1D-myo-Inositol 1,4-bisphosphate + Orthophosphate (R03394, EC 3.1.3.56). Catalysed by inositol polyphosphate 5-phosphatase INPP5A: INPP5A; inositol polyphosphate 5-phosphatase INPP5J/K: INPP5K, INPP5J.
- 1D-myo-Inositol 1,4-bisphosphate <=> myo-Inositol 4-phosphate. 1D-myo-Inositol 1,4-bisphosphate + H2O <=> myo-Inositol 4-phosphate + Orthophosphate (R03393, EC 3.1.3.57). Catalysed by inositol polyphosphate 1-phosphatase: INPP1.
- myo-Inositol 4-phosphate <=> myo-Inositol. myo-Inositol 4-phosphate + H2O <=> myo-Inositol + Orthophosphate (R01186, EC 3.1.3.25). Catalysed by myo-inositol-1(or 4)-monophosphatase: IMPA2, IMPA1.
- D-myo-Inositol 1,4,5-trisphosphate <=> 1D-myo-Inositol 1,3,4,5-tetrakisphosphate. 1D-myo-Inositol 1,3,4,5-tetrakisphosphate + H2O <=> D-myo-Inositol 1,4,5-trisphosphate + Orthophosphate (R03434, EC 3.1.3.62). Catalysed by multiple inositol-polyphosphate phosphatase / 2,3-bisphosphoglycerate 3-phosphatase: MINPP1.
- 1D-myo-Inositol 1,3,4,5-tetrakisphosphate <=> 1D-myo-Inositol 1,3,4-trisphosphate. ATP + 1D-myo-Inositol 1,3,4-trisphosphate <=> ADP + 1D-myo-Inositol 1,3,4,5-tetrakisphosphate (R03428, EC 2.7.1.159). Catalysed by inositol-1,3,4-trisphosphate 5/6-kinase / inositol-tetrakisphosphate 1-kinase: ITPK1.
- D-myo-Inositol 1,4,5-trisphosphate <=> 1D-myo-Inositol 1,4,5,6-tetrakisphosphate. ATP + D-myo-Inositol 1,4,5-trisphosphate <=> ADP + 1D-myo-Inositol 1,4,5,6-tetrakisphosphate (R05800, EC 2.7.1.151). Catalysed by inositol-polyphosphate multikinase: IPMK.
- 1D-myo-Inositol 1,4,5,6-tetrakisphosphate <=> 1D-myo-Inositol 1,3,4,5,6-pentakisphosphate. ATP + 1D-myo-Inositol 1,4,5,6-tetrakisphosphate <=> ADP + 1D-myo-Inositol 1,3,4,5,6-pentakisphosphate (R05801, EC 2.7.1.151). Catalysed by inositol-polyphosphate multikinase: IPMK.
- Putrescine <=> 4-Aminobutyraldehyde. Putrescine + Oxygen + H2O <=> 4-Aminobutyraldehyde + Ammonia + Hydrogen peroxide (R01151, EC 1.4.3.22). Catalysed by diamine oxidase: 118679433, 118679451.
- 4-Aminobutyraldehyde <=> 4-Aminobutanoate. 4-Aminobutyraldehyde + NADP+ + H2O <=> 4-Aminobutanoate + NADPH + H+ (R01986, EC 1.2.1.3). Catalysed by aldehyde dehydrogenase (NAD+): ALDH3A2, ALDH16A1, ALDH1B1, ALDH2; aldehyde dehydrogenase family 9 member A1: ALDH9A1; aldehyde dehydrogenase family 7 member A1: ALDH7A1.
- 4-Aminobutyraldehyde <=> 4-Aminobutanoate. 4-Aminobutyraldehyde + NAD+ + H2O <=> 4-Aminobutanoate + NADH + H+ (R02549, EC 1.2.1.3). Catalysed by aldehyde dehydrogenase (NAD+): ALDH3A2, ALDH16A1, ALDH1B1, ALDH2; aldehyde dehydrogenase family 9 member A1: ALDH9A1; aldehyde dehydrogenase family 7 member A1: ALDH7A1.
- N-Methylputrescine <=> 1-Methylpyrrolinium. N-Methylputrescine + Oxygen + H+ <=> 1-Methylpyrrolinium + Hydrogen peroxide + Ammonia (R04027, EC 1.4.3.21). Catalysed by primary-amine oxidase: AOC3, 118671462, AOC2.
- Putrescine <=> N-Acetylputrescine. Acetyl-CoA + Putrescine <=> CoA + N-Acetylputrescine (R01154, EC 2.3.1.57). Catalysed by diamine N-acetyltransferase: SAT1 (118653968), SAT2 (118672453).
- Spermidine <=> Spermine. S-Adenosylmethioninamine + Spermidine <=> 5'-Methylthioadenosine + Spermine (R02869, EC 2.5.1.22). Catalysed by spermine synthase: SMS (118653959), 118677002.
- 5-Hydroxy-L-tryptophan <=> 5-Hydroxy-N-formylkynurenine. 5-Hydroxy-L-tryptophan + Oxygen <=> 5-Hydroxy-N-formylkynurenine (R02702, EC 1.13.11.52). Catalysed by indoleamine 2,3-dioxygenase: IDO1, IDO2.
- 5-Hydroxy-N-formylkynurenine <=> 5-Hydroxykynurenine. 5-Hydroxy-N-formylkynurenine + H2O <=> 5-Hydroxykynurenine + Formate (R04911, EC 3.5.1.9). Catalysed by arylformamidase: AFMID.
- L-Noradrenaline <=> 3,4-Dihydroxymandelaldehyde. L-Noradrenaline + H2O + Oxygen <=> 3,4-Dihydroxymandelaldehyde + Ammonia + Hydrogen peroxide (R02532, EC 1.4.3.4). Catalysed by monoamine oxidase: 118653905, MAOB.
- 3,4-Dihydroxymandelaldehyde <=> L-Adrenaline. L-Adrenaline + H2O + Oxygen <=> 3,4-Dihydroxymandelaldehyde + Methylamine + Hydrogen peroxide (R02919, EC 1.4.3.4). Catalysed by monoamine oxidase: 118653905, MAOB.
- L-Adrenaline <=> L-Metanephrine. S-Adenosyl-L-methionine + L-Adrenaline <=> S-Adenosyl-L-homocysteine + L-Metanephrine (R02920, EC 2.1.1.6). Catalysed by catechol O-methyltransferase: 118664704, COMT.
- L-Metanephrine <=> 3-Methoxy-4-hydroxyphenylglycolaldehyde. L-Metanephrine + H2O + Oxygen <=> 3-Methoxy-4-hydroxyphenylglycolaldehyde + Hydrogen peroxide + Methylamine (R04894, EC 1.4.3.4). Catalysed by monoamine oxidase: 118653905, MAOB.
- 3-Methoxy-4-hydroxyphenylglycolaldehyde <=> 3-Methoxy-4-hydroxymandelate. 3-Methoxy-4-hydroxyphenylglycolaldehyde + NAD+ + H2O <=> 3-Methoxy-4-hydroxymandelate + NADH + H+ (R04891, EC 1.2.1.5). Catalysed by aldehyde dehydrogenase (NAD(P)+): ALDH3A1, ALDH3B1, 118665207.
- 3-Methoxy-4-hydroxyphenylglycolaldehyde <=> 3-Methoxy-4-hydroxymandelate. 3-Methoxy-4-hydroxyphenylglycolaldehyde + NADP+ + H2O <=> 3-Methoxy-4-hydroxymandelate + NADPH + H+ (R04892, EC 1.2.1.5). Catalysed by aldehyde dehydrogenase (NAD(P)+): ALDH3A1, ALDH3B1, 118665207.
- 3,4-Dihydroxymandelaldehyde <=> 3,4-Dihydroxyphenylethyleneglycol. 3,4-Dihydroxyphenylethyleneglycol + NAD+ <=> 3,4-Dihydroxymandelaldehyde + NADH + H+ (R04880, EC 1.1.1.1). Catalysed by S-(hydroxymethyl)glutathione dehydrogenase / alcohol dehydrogenase: 118671686, 118675240; alcohol dehydrogenase 1/7: 118671713, ADH1C, 118671722; alcohol dehydrogenase 6: 118671709; alcohol dehydrogenase 4: 118671694, 118671696.
- 3,4-Dihydroxyphenylethyleneglycol <=> 3-Methoxy-4-hydroxyphenylethyleneglycol. S-Adenosyl-L-methionine + 3,4-Dihydroxyphenylethyleneglycol <=> S-Adenosyl-L-homocysteine + 3-Methoxy-4-hydroxyphenylethyleneglycol (R04881, EC 2.1.1.6). Catalysed by catechol O-methyltransferase: 118664704, COMT.
- 3,4-Dihydroxymandelaldehyde <=> 3,4-Dihydroxymandelate. 3,4-Dihydroxymandelaldehyde + NAD+ + H2O <=> 3,4-Dihydroxymandelate + NADH + H+ (R04882, EC 1.2.1.5). Catalysed by aldehyde dehydrogenase (NAD(P)+): ALDH3A1, ALDH3B1, 118665207.

This pathway is Metabolic pathways - Myotis myotis (greater mouse-eared bat).
KEGG pathway mmyo01100
